One subsystem of AGORA2 Streptococcus pneumoniae PCS8106, a genome-scale metabolic model of Streptococcus pneumoniae PCS8106, version 2.01: 7 reactions and 6 genes.

1. DCMP Deaminase, EC 3.5.4.12
   dCMP + H2O + H+ <=> dUMP + Ammonium  (cytosol)
   Genes: PCS8106_RS10430

2. Deoxycytidine Deaminase, EC 3.5.4.5
   Deoxycytidine + H2O + H+ => Deoxyuridine + Ammonium  (cytosol)
   Genes: PCS8106_RS05685

3. NAD dependent dihydoorotic acid dehydrogenase
   (S)-dihydroorotate + NAD+ => H+ + NADH + Orotate  (cytosol)
   Genes: 1159081.3.546_10.peg

4. DUTP Diphosphatase, EC 3.6.1.-, 3.6.1.23, 3.6.1.9
   dUTP + H2O => dUMP + H+ + Diphosphate  (cytosol)
   Genes: PCS8106_RS07535

5. Cytidine Deaminase, EC 3.5.4.5
   Cytidine + H2O + H+ => Ammonium + Uridine  (cytosol)
   Genes: PCS8106_RS05685

6. Pyrimidine-Nucleoside Phosphorylase (Uracil), EC 2.4.2.2, 2.4.2.3
   phosphate + Uridine <=> alpha-D-Ribose 1-phosphate + uracil  (cytosol)
   Genes: PCS8106_RS05695 or PCS8106_RS07320

7. pyrimidine nucleoside phosphorylase cytosine, EC 2.4.2.2
   cytosine + alpha-D-Ribose 1-phosphate <=> Cytidine + phosphate  (cytosol)
   Genes: PCS8106_RS05695

Genes: PCS8106_RS05685, PCS8106_RS10430, 1159081.3.546_10.peg, PCS8106_RS07535, PCS8106_RS05695, PCS8106_RS07320

Subsystem: Pyrimidine catabolism